Model Exported from COBRA Toolbox (hongzhonglu/yeast_GEM_multi_omics_analysis): Cellular response to anaerobic conditions
Organism: Saccharomyces cerevisiae S288C
3 reactions and 2 genes.

1. soluble fumarate reductase
   FADH2 + fumarate <-> FAD + H+ + succinate  (cytoplasm)
   Genes: FRD1
   Note: model.S(601,351) curated (PR #222)

2. fumarate reductase (FMN)
   FMNH2 + fumarate <-> FMN + H+ + succinate  (cytoplasm)
   Genes: FRD1
   Note: MetaNetX ID curated (PR #220) | alternative MetaNetX ID MNXR99636 (PR #220) | model.S(601,767) curated (PR #222)

3. succinate:NAD+ oxidoreductase
   fumarate + H+ + NADH -> NAD + succinate  (cytoplasm)
   Genes: OSM1
   Note: added after new annotation (PR #142) | rxnDirection curated (PR #227)

Genes: FRD1, OSM1